One subsystem of Model Exported from COBRA Toolbox (hongzhonglu/yeast_GEM_multi_omics_analysis), a genome-scale metabolic model of Saccharomyces cerevisiae S288C: 110 reactions and 25 genes.

1. 3-hexaprenyl-4,5-dihydroxybenzoate transport
   3-hexaprenyl-4,5-dihydroxybenzoic acid (s_0212) <-> 3-hexaprenyl-4,5-dihydroxybenzoic acid (s_0213)  (cytoplasm)

2. ADP/ATP transporter
   ADP (s_0394) + ATP (s_0437) <-> ADP (s_0397) + ATP (s_0434)  (cytoplasm)
   Genes: PET9 [YBL030C] or AAC3 [YBR085W] or AAC1 [YMR056C]

3. citrate transport
   citrate (s_0522) + phosphoenolpyruvate (s_1361) <-> citrate (s_0524) + phosphoenolpyruvate (s_1360)  (cytoplasm)
   Genes: CTP1 [YBR291C]

4. coenzyme A transport
   coenzyme A (s_0529) -> coenzyme A (s_0532)  (cytoplasm)
   Genes: LEU5 [YHR002W]

5. CTP transport
   CMP (s_0528) + CTP (s_0539) + H+ (s_0794) -> CMP (s_0526) + CTP (s_0541) + H+ (s_0799)  (cytoplasm)
   Genes: RIM2 [YBR192W]

6. CTP/CMP antiport
   CMP (s_0528) + CTP (s_0539) + 2 H+ (s_0794) -> CMP (s_0526) + CTP (s_0541) + 2 H+ (s_0799)  (cytoplasm)
   Genes: RIM2 [YBR192W]

7. D-lactate transport
   (R)-lactate (s_0025) + H+ (s_0794) -> (R)-lactate (s_0027) + H+ (s_0799)  (cytoplasm)

8. D-lactate/pyruvate antiport
   (R)-lactate (s_0025) + pyruvate (s_1401) <-> (R)-lactate (s_0027) + pyruvate (s_1399)  (cytoplasm)

9. iron (II) transport
   iron(2+) (s_0924) -> iron(2+) (s_0926)  (cytoplasm)
   Genes: MRS3 [YJL133W] or MRS4 [YKR052C]

10. isopentenyl diphosphate transport
   isopentenyl diphosphate (s_0943) <-> isopentenyl diphosphate (s_0945)  (cytoplasm)

11. L-glutamate transport
   L-glutamate (s_0991) -> L-glutamate (s_0993)  (cytoplasm)
   Genes: AGC1 [YPR021C]

12. L-lactate transport
   (S)-lactate (s_0063) <-> (S)-lactate (s_0065)  (cytoplasm)
   Genes: JEN1 [YKL217W]

13. malate transport
   (S)-malate (s_0066) + phosphate (s_1326) -> (S)-malate (s_0068) + phosphate (s_1322)  (cytoplasm)
   Genes: DIC1 [YLR348C]

14. NAD transport
   NAD (s_1198) -> NAD (s_1200)  (cytoplasm)
   Genes: YEA6 [YEL006W] or YIA6 [YIL006W]

15. ornithine transport
   H+ (s_0794) + ornithine (s_1268) -> H+ (s_0799) + ornithine (s_1266)  (cytoplasm)
   Genes: ORT1 [YOR130C]

16. pentaprenyl diphosphate transport
   pentaprenyl diphosphate (s_1311) <-> pentaprenyl diphosphate (s_1313)  (cytoplasm)

17. phosphate transport
   H+ (s_0794) + phosphate (s_1322) -> H+ (s_0799) + phosphate (s_1326)  (cytoplasm)
   Genes: PIC2 [YER053C] or MIR1 [YJR077C]

18. succinate transport
   phosphate (s_1326) + succinate (s_1458) -> phosphate (s_1322) + succinate (s_1460)  (cytoplasm)
   Genes: DIC1 [YLR348C]

19. succinate-fumarate transport
   fumarate (s_0727) + succinate (s_1458) -> fumarate (s_0725) + succinate (s_1460)  (cytoplasm)
   Genes: SFC1 [YJR095W]

20. UTP transport
   FMN (s_0716) + H+ (s_0794) + UMP (s_1547) + UTP (s_1559) -> FMN (s_0714) + H+ (s_0799) + UMP (s_1545) + UTP (s_1560)  (cytoplasm)
   Genes: RIM2 [YBR192W]

21. UTP/UMP antiport
   2 H+ (s_0794) + UMP (s_1547) + UTP (s_1559) -> 2 H+ (s_0799) + UMP (s_1545) + UTP (s_1560)  (cytoplasm)
   Genes: RIM2 [YBR192W]

22. 2-dehydro-3-deoxy-D-arabino-heptonate7-phohsphate transport
   7-phospho-2-dehydro-3-deoxy-D-arabino-heptonic acid (s_0349) <-> 7-phospho-2-dehydro-3-deoxy-D-arabino-heptonic acid (s_0350)  (cytoplasm)

23. 2-dehydropantoate transport
   2-dehydropantoate (s_0149) <-> 2-dehydropantoate (s_0150)  (cytoplasm)

24. 2-isopropylmalate transport
   2-isopropylmalate (s_0162) <-> 2-isopropylmalate (s_0164)  (cytoplasm)
   Genes: OAC1 [YKL120W]

25. 2-methyl-1-butanol transport
   2-methylbutanol (s_0169) <-> 2-methylbutanol (s_0171)  (cytoplasm)

26. 2-methylbutanal transport
   2-methylbutanal (s_0166) <-> 2-methylbutanal (s_0168)  (cytoplasm)

27. 2-methylpropanal transport
   isobutyraldehyde (s_0937) <-> isobutyraldehyde (s_0939)  (cytoplasm)

28. 2-oxobutanoate transporter
   2-oxobutanoate (s_0178) <-> 2-oxobutanoate (s_0179)  (cytoplasm)
   Genes: AQR1 [YNL065W] or JEN1 [YKL217W]

29. 2-phenylethanol transport
   2-phenylethanol (s_0187) <-> 2-phenylethanol (s_0185)  (cytoplasm)

30. 3-carboxy-4-methyl-2-oxopentanoate transport
   (2S)-2-isopropyl-3-oxosuccinate (s_0010) <-> (2S)-2-isopropyl-3-oxosuccinate (s_0011)  (cytoplasm)

31. 3-methyl-2-oxopentanoate transport
   (S)-3-methyl-2-oxopentanoate (s_0056) <-> (S)-3-methyl-2-oxopentanoate (s_0060)  (cytoplasm)

32. 3-methylbutanal transport
   3-methylbutanal (s_0234) <-> 3-methylbutanal (s_0236)  (cytoplasm)
   Note: MetaNetX ID curated (PR #220)

33. 3-octaprenyl-4-hydroxybenzoate transport
   3-hexaprenyl-4-hydroxybenzoic acid (s_0215) <-> 3-hexaprenyl-4-hydroxybenzoic acid (s_0216)  (cytoplasm)

34. 4-aminobenzoate transport
   4-aminobenzoate (s_0271) <-> 4-aminobenzoate (s_0273)  (cytoplasm)

35. 4-aminobutanal transport
   4-aminobutanal (s_0274) <-> 4-aminobutanal (s_0275)  (cytoplasm)

36. 4-aminobutyrate transport
   gamma-aminobutyrate (s_0734) <-> gamma-aminobutyrate (s_0738)  (cytoplasm)

37. 4-hydroxy-2-oxoglutarate transport
   4-hydroxy-2-oxoglutarate (s_0282) <-> 4-hydroxy-2-oxoglutarate (s_0283)  (cytoplasm)

38. 4-hydroxybenzoate transport
   4-hydroxybenzoate (s_0286) <-> 4-hydroxybenzoate (s_0287)  (cytoplasm)

39. 5-aminolevulinate transport
   5-aminolevulinate (s_0315) <-> 5-aminolevulinate (s_0317)  (cytoplasm)

40. acetaldehyde transport
   acetaldehyde (s_0361) <-> acetaldehyde (s_0359)  (cytoplasm)

41. adenine transport
   adenine (s_0383) <-> adenine (s_0385)  (cytoplasm)

42. asparagine transport
   L-asparagine (s_0969) -> L-asparagine (s_0971)  (cytoplasm)
   Genes: GNP1 [YDR508C]

43. CO2 transport
   carbon dioxide (s_0456) <-> carbon dioxide (s_0460)  (cytoplasm)

44. D-erythrose 4-phosphate transport
   D-erythrose 4-phosphate (s_0551) <-> D-erythrose 4-phosphate (s_0552)  (cytoplasm)

45. dhnpt transport
   7,8-dihydroneopterin (s_0343) <-> 7,8-dihydroneopterin (s_0344)  (cytoplasm)

46. dihydrofolate transport
   dihydrofolic acid (s_0625) <-> dihydrofolic acid (s_0626)  (cytoplasm)

47. dihydropteroate transport
   7,8-dihydropteroate (s_0347) <-> 7,8-dihydropteroate (s_0348)  (cytoplasm)
   Note: MetaNetX ID curated (PR #220)

48. dihydroxyacetone phosphate transport
   dihydroxyacetone phosphate (s_0632) <-> dihydroxyacetone phosphate (s_0629)  (cytoplasm)

49. ethanol transport, mitochondrial
   ethanol (s_0680) <-> ethanol (s_0682)  (cytoplasm)

50. farnesyl diphosphate transport
   farnesyl diphosphate (s_0190) <-> farnesyl diphosphate (s_0191)  (cytoplasm)

51. formate transport
   formate (s_0724) -> formate (s_0722)  (cytoplasm)

52. glycerol-3-phosphate shuttle
   glycerol 3-phosphate (s_0767) <-> glycerol 3-phosphate (s_0770)  (cytoplasm)

53. glycine transport
   L-glycine (s_1003) <-> L-glycine (s_1005)  (cytoplasm)
   Genes: YMC1 [YPR058W]

54. glycoaldehyde transport
   glycolaldehyde (s_0775) <-> glycolaldehyde (s_0777)  (cytoplasm)

55. guanine transport
   guanine (s_0787) <-> guanine (s_0789)  (cytoplasm)

56. guanosine transport
   guanosine (s_0790) -> guanosine (s_0792)  (cytoplasm)

57. hydroxymethylglutaryl-CoA transport
   3-hydroxy-3-methylglutaryl-CoA (s_0218) <-> 3-hydroxy-3-methylglutaryl-CoA (s_0221)  (cytoplasm)

58. indole-3-acetaldehyde transport
   indol-3-ylacetaldehyde (s_0850) <-> indol-3-ylacetaldehyde (s_0852)  (cytoplasm)

59. indole-3-acetate transport
   indole-3-acetate (s_0853) <-> indole-3-acetate (s_0854)  (cytoplasm)

60. isoamyl alcohol transport
   isoamylol (s_0929) <-> isoamylol (s_0931)  (cytoplasm)

61. isobutyl alcohol transport
   isobutanol (s_0932) <-> isobutanol (s_0934)  (cytoplasm)

62. L-alanine transport
   L-alanine (s_0957) -> L-alanine (s_0955)  (cytoplasm)

63. L-erythro-4-hydroxyglutamate transport
   erythro-4-hydroxy-L-glutamic acid (s_0677) <-> erythro-4-hydroxy-L-glutamic acid (s_0678)  (cytoplasm)

64. L-isoleucine transport
   L-isoleucine (s_1018) -> L-isoleucine (s_1016)  (cytoplasm)

65. L-proline transport
   L-proline (s_1035) <-> L-proline (s_1037)  (cytoplasm)

66. methionine transport
   L-methionine (s_1031) -> L-methionine (s_1029)  (cytoplasm)
   Genes: GNP1 [YDR508C]

67. NH3 transport
   ammonium (s_0419) <-> ammonium (s_0421)  (cytoplasm)

68. O2 transport
   oxygen (s_1275) <-> oxygen (s_1278)  (cytoplasm)

69. panthetheine 4'-phosphate transport
   pantetheine 4'-phosphate (s_1307) <-> pantetheine 4'-phosphate (s_1308)  (cytoplasm)

70. phenylacetaldehyde transport
   phenylacetaldehyde (s_1318) <-> phenylacetaldehyde (s_1320)  (cytoplasm)

71. phenylalanine transport
   L-phenylalanine (s_1032) -> L-phenylalanine (s_1034)  (cytoplasm)

72. protoporphyrinogen IX transport
   protoporphyrinogen (s_1384) <-> protoporphyrinogen (s_1385)  (cytoplasm)

73. PRPP transport
   PRPP (s_1386) <-> PRPP (s_1387)  (cytoplasm)

74. pyrophosphate transport
   diphosphate (s_0633) <-> diphosphate (s_0636)  (cytoplasm)

75. quinolinate transport
   quinolinate (s_1403) <-> quinolinate (s_1404)  (cytoplasm)

76. riboflavin transport
   riboflavin (s_1405) -> riboflavin (s_1407)  (cytoplasm)

77. S-adenosyl-L-homocysteine transport
   S-adenosyl-L-homocysteine (s_1413) <-> S-adenosyl-L-homocysteine (s_1415)  (cytoplasm)

78. serine transport
   L-serine (s_1039) <-> L-serine (s_1042)  (cytoplasm)
   Genes: GNP1 [YDR508C]

79. threonine transport
   L-threonine (s_1045) -> L-threonine (s_1047)  (cytoplasm)
   Genes: GNP1 [YDR508C]

80. tryptophan transport
   L-tryptophan (s_1048) -> L-tryptophan (s_1050)  (cytoplasm)

81. tryptophol transport
   tryptophol (s_1529) <-> tryptophol (s_1531)  (cytoplasm)

82. tyrosine transport
   L-tyrosine (s_1051) -> L-tyrosine (s_1053)  (cytoplasm)

83. valine transport
   L-valine (s_1056) <-> L-valine (s_1058)  (cytoplasm)

84. water diffusion
   H2O (s_0803) <-> H2O (s_0807)  (cytoplasm)

85. proton leak
   H+ (s_0794) -> H+ (s_0799)  (cytoplasm)

86. heme a transport
   heme a (s_0811) <-> heme a (s_3714)  (cytoplasm)

87. Magnesium transporter MRS2, mitochondrial (RNA-splicing protein MRS2)
   Mg(2+) (s_4013) <-> Mg(2+) (s_4014)  (cytoplasm)
   Genes: MRS2 [YOR334W] or MFM1 [YPL060W]
   Note: added after new annotation (PR #142)

88. N-acetyl-L-glutamate transport
   N-acetyl-L-glutamate (s_4173) <-> N-acetyl-L-glutamate (s_1192)  (cytoplasm)
   Note: added after the Biolog update (PR #149); N-acetyl-L-glutamate_N Source

89. nicotinate transport
   H+ (s_0794) + nicotinate (s_1219) <-> H+ (s_0799) + nicotinate (s_1221)  (cytoplasm)

90. propionyl-CoA transport
   ATP + H2O + propionyl-CoA -> ADP + H+ + phosphate + propionyl-CoA  (cytoplasm)
   Note: added after Gapfilling (PR #185); unknown transporter

91. oleate transport
   oleate (s_1260) <-> oleate (s_3677)  (cytoplasm)

92. L-glutamine transport
   L-glutamine (s_0999) <-> L-glutamine (s_3755)  (cytoplasm)

93. O-acetyl-L-serine transport
   O-acetyl-L-serine (s_1234) <-> O-acetyl-L-serine (s_3905)  (cytoplasm)

94. hydrogen sulfide transport
   hydrogen sulfide (s_0841) <-> hydrogen sulfide (s_3906)  (cytoplasm)

95. L-cysteinylglycine transport
   H+ (s_0794) + L-cysteinylglycine (s_0983) <-> H+ (s_0799) + L-cysteinylglycine (s_3925)  (cytoplasm)

96. thiosulfate transport
   thiosulfate (s_4113) <-> thiosulfate (s_4010)  (cytoplasm)

97. sulphite transport
   sulphite (s_1469) <-> sulphite (s_4011)  (cytoplasm)

98. ethyl hexanoate transport, mitochondrial
   ethyl hexanoate (s_4212) <-> ethyl hexanoate (s_4221)  (cytoplasm)
   Note: added for FA ester pathways (PR #190)

99. ethyl octanoate transport, mitochondrial
   ethyl octanoate (s_4214) <-> ethyl octanoate (s_4222)  (cytoplasm)
   Note: added for FA ester pathways (PR #190)

100. ethyl butanoate transport, mitochondrial
   ethyl butanoate (s_4216) <-> ethyl butanoate (s_4223)  (cytoplasm)
   Note: added for FA ester pathways (PR #190)

101. hexyl acetate transport, mitochondrial
   hexyl acetate (s_4218) -> hexyl acetate (s_4224)  (cytoplasm)
   Note: added for FA ester pathways (PR #190)

102. ethyl decanoate transport, mitochondrial
   ethyl decanoate (s_4220) -> ethyl decanoate (s_4225)  (cytoplasm)
   Note: added for FA ester pathways (PR #190)

103. ethyl acetate transport, mitochondrial
   ethyl acetate (s_4231) -> ethyl acetate (s_0685)  (cytoplasm)
   Note: added for FA ester pathways (PR #190)

104. 1-propyl alcohol transport, mitochondrial
   propanol (s_4235) <-> propanol (s_4233)  (cytoplasm)
   Note: added for FA ester pathways (PR #190)

105. methionol transport, mitochondrial
   methionol (s_4241) <-> methionol (s_4239)  (cytoplasm)
   Note: added for FA ester pathways (PR #190)

106. tyrosol transport, mitochondrial
   tyrosol (s_4247) <-> tyrosol (s_4245)  (cytoplasm)
   Note: added for FA ester pathways (PR #190)

107. ethyl propionate transport, mitochondrial
   ethyl propionate (s_4253) <-> ethyl propionate (s_4261)  (cytoplasm)
   Note: added for FA ester pathways (PR #190)

108. polyphosphate transport, c-m
   H+ (s_0794) + polyphosphate (s_4018) <-> H+ (s_0799) + polyphosphate (s_4291)  (cytoplasm)
   Note: Volatile esters and polyphosphate curation (PR #337)

109. 2-oxoadipate and 2-oxoglutarate transport
   2-oxoadipic acid (s_0177) + 2-oxoglutarate (s_0180) <-> 2-oxoadipic acid (s_0176) + 2-oxoglutarate (s_0182)  (cytoplasm)
   Genes: ODC2 [YOR222W] or ODC1 [YPL134C]

110. oxoglutarate/malate exchange
   (S)-malate (s_0066) + 2-oxoglutarate (s_0182) -> (S)-malate (s_0068) + 2-oxoglutarate (s_0180)  (cytoplasm)
   Genes: ODC2 [YOR222W] or ODC1 [YPL134C]

Genes: ODC2, ODC1, PET9, AAC3, AAC1, CTP1, LEU5, RIM2, MRS3, MRS4, AGC1, JEN1, DIC1, YEA6, YIA6, ORT1, PIC2, MIR1, SFC1, OAC1, AQR1, GNP1, YMC1, MRS2, MFM1

Subsystem: Transport [c, m]